Vitamin B6 metabolism in Staphylococcus epidermidis FRI909
Subsystem of AGORA2 Staphylococcus epidermidis FRI909, a genome-scale metabolic model of Staphylococcus epidermidis FRI909, version 2.01. It holds 6 reactions and 8 genes.

reaction | equation | compartment | EC | gene rule | PMID
4HTHRS: 4-Hydroxy-L-threonine synthase | H2O + O-Phospho-4-hydroxy-L-threonine -> 4-Hydroxy-L-threonine + phosphate | cytosol | 4.2.3.1 | WP_002446349.1 or GSEF_RS08425 | -
PERD: Erythronate 4-phosphate (4per) dehydrogenase | 4-Phospho-D-erythronate + NAD+ <-> H+ + NADH + 2-Oxo-3-hydroxy-4-phosphobutanoate | cytosol | 1.1.1.290 | 764544.3.1065_4.peg | -
PLPS: Pyridoxine biosynthesis glutamine amidotransferase | Glyceraldehyde 3-phosphate + L-glutamine + D-ribulose 5-phosphate(2-) -> L-glutamate + 3 H2O + H+ + phosphate + Pyridoxal 5-phosphate | cytosol | 2.4.2.- | GSEF_RS0112080 or GSEF_RS00750 | -
PYDAMK: Pyridoxamine Kinase | ATP + Pyridoxamine -> ADP + H+ + Pyridoxamine 5-phosphate | cytosol | 2.7.1.35 | GSEF_RS08430 or WP_002457510.1 | -
PYDXK: Pyridoxal Kinase | ATP + Pyridoxal -> ADP + H+ + Pyridoxal 5-phosphate | cytosol | 2.7.1.35 | 764544.3.1839_12.peg | -
PYDXNK: Pyridoxine Kinase | ATP + Pyridoxine -> ADP + H+ + Pyridoxine 5-phosphate | cytosol | 2.7.1.35 | GSEF_RS08430 or WP_002457510.1 | -

Genes: WP_002446349.1, GSEF_RS08425, 764544.3.1065_4.peg, GSEF_RS0112080, GSEF_RS00750, GSEF_RS08430, WP_002457510.1, 764544.3.1839_12.peg